Glycerophospholipid Metabolism in Achromobacter
Subsystem of Fig3A_workspace (cristalzucsd/Achromobacter_xylosoxidans), a genome-scale metabolic model of Achromobacter. It holds 158 reactions and 31 genes.

- Sn-Glycero-3-phosphocholine + H2O => H+ + Glycerol 3-phosphate + Choline in the cytosol. Glycerophosphodiester phosphodiesterase (Glycerophosphocholine) (EC 3.1.4.2, 3.1.4.46), encoded by 222.273.peg.3264.
- Glycerol 3-phosphate + CDP-1,2-dioctadecanoylglycerol => H+ + CMP + Phosphatidylglycerophosphate (dioctadecanoyl, n-C18:0) in the cytosol. Phosphatidylglycerol synthase (n-C18:0) (EC 2.7.8.5), encoded by 222.273.peg.4619.
- H2O + Phosphatidylglycerophosphate (dioctadecanoyl, n-C18:0) => Phosphate + Phosphatidylglycerol (dioctadecanoyl, n-C18:0) in the cytosol. Phosphatidylglycerol phosphate phosphatase (n-C18:0) (EC 3.1.3.27), encoded by 222.273.peg.5293.
- Glycerol 3-phosphate + Cis-tetradec-7-enoyl-[acyl-carrier protein] (n-C14:1) => 1-tetradec-7-enoyl-sn-glycerol 3-phosphate + Acyl carrier protein in the cytosol. Glycerol-3-phosphate acyltransferase (C14:1) (EC 2.3.1.15), encoded by 222.273.peg.1399.
- Cis-tetradec-7-enoyl-[acyl-carrier protein] (n-C14:1) + 1-tetradec-7-enoyl-sn-glycerol 3-phosphate => 1,2-ditetradec-7-enoyl-sn-glycerol 3-phosphate + Acyl carrier protein in the cytosol. 1-tetradec-7-enoyl-sn-glycerol 3-phosphate O-acyltransferase (n-C14:1) (EC 2.3.1.51), encoded by 222.273.peg.641 or 222.273.peg.962.
- H+ + 1,2-ditetradec-7-enoyl-sn-glycerol 3-phosphate + CTP => CDP-1,2-ditetradec-7-enoylglycerol + Diphosphate in the cytosol. CDP-diacylglycerol synthetase (n-C14:1) (EC 2.7.7.41), encoded by 222.273.peg.2651.
- Glycerol 3-phosphate + CDP-1,2-ditetradec-7-enoylglycerol => Phosphatidylglycerophosphate (ditetradec-7-enoyl, n-C14:1) + H+ + CMP in the cytosol. Phosphatidylglycerol synthase (n-C14:1), encoded by 222.273.peg.5937.
- Phosphatidylglycerophosphate (ditetradec-7-enoyl, n-C14:1) + H2O => Phosphate + Phosphatidylglycerol (ditetradec-7-enoyl, n-C14:1) in the cytosol. Phosphatidylglycerol phosphate phosphatase (n-C14:1), encoded by 222.273.peg.5293.
- L-Serine + CDP-1,2-ditetradec-7-enoylglycerol => H+ + CMP + Phosphatidylserine (ditetradec-7-enoyl, n-C14:1) in the cytosol. Phosphatidylserine syntase (n-C14:1), encoded by 222.273.peg.1222.
- H+ + Phosphatidylserine (ditetradec-7-enoyl, n-C14:1) => Phosphatidylethanolamine (ditetradec-7-enoyl, n-C14:1) + CO2 in the cytosol. Phosphatidylserine decarboxylase (n-C14:1), encoded by 222.273.peg.3118.
- Glycerol 3-phosphate + Cis-octadec-11-enoyl-[acyl-carrier protein] (n-C18:1) => 1-octadec-11-enoyl-sn-glycerol 3-phosphate + Acyl carrier protein in the cytosol. Glycerol-3-phosphate acyltransferase (C18:1) (EC 2.3.1.15), encoded by 222.273.peg.1399.
- 1-octadec-11-enoyl-sn-glycerol 3-phosphate + Cis-octadec-11-enoyl-[acyl-carrier protein] (n-C18:1) => 1,2-dioctadec-11-enoyl-sn-glycerol 3-phosphate + Acyl carrier protein in the cytosol. 1-octadec-7-enoyl-sn-glycerol 3-phosphate O-acyltransferase (n-C18:1) (EC 2.3.1.51), encoded by 222.273.peg.641 or 222.273.peg.962.
- H+ + 1,2-dioctadec-11-enoyl-sn-glycerol 3-phosphate + CTP => Diphosphate + CDP-1,2-dioctadec-11-enoylglycerol in the cytosol. CDP-diacylglycerol synthetase (n-C18:1) (EC 2.7.7.41), encoded by 222.273.peg.2651.
- Glycerol 3-phosphate + CDP-1,2-dioctadec-11-enoylglycerol => H+ + CMP + Phosphatidylglycerophosphate (dioctadec-11-enoyl, n-C18:1) in the cytosol. Phosphatidylglycerol synthase (n-C18:1) (EC 2.7.8.5), encoded by 222.273.peg.4619.
- H2O + Phosphatidylglycerophosphate (dioctadec-11-enoyl, n-C18:1) => Phosphate + Phosphatidylglycerol (dioctadec-11-enoyl, n-C18:1) in the cytosol. Phosphatidylglycerol phosphate phosphatase (n-C18:1) (EC 3.1.3.27), encoded by 222.273.peg.5293.
- 2 S-Adenosyl-L-methionine + Phosphatidylglycerol (dioctadec-11-enoyl, n-C18:1) => 2 H+ + 2 S-Adenosyl-L-homocysteine + Cyclopropane phosphatidylglycerol (dioctadec-11,12-cyclo-anoyl, n-C18:0 cyclo) in the cytosol. Cyclopropane fatty acid synthase (Phosphatidylglycerol, n-C18:0) (EC 2.1.1.79), encoded by 222.273.peg.3789 or 222.273.peg.4677 or 222.273.peg.5224.
- L-Serine + CDP-1,2-dioctadec-11-enoylglycerol => H+ + Phosphatidylserine (dioctadec-11-enoyl, n-C18:1) + CMP in the cytosol. Phosphatidylserine syntase (n-C18:1) (EC 2.7.8.8), encoded by 222.273.peg.1222.
- H+ + Phosphatidylserine (dioctadec-11-enoyl, n-C18:1) => Phosphatidylethanolamine (dioctadec-11-enoyl, n-C18:1) + CO2 in the cytosol. Phosphatidylserine decarboxylase (n-C18:1) (EC 4.1.1.65), encoded by 222.273.peg.3118.
- 2 S-Adenosyl-L-methionine + Phosphatidylethanolamine (dioctadec-11-enoyl, n-C18:1) => 2 H+ + 2 S-Adenosyl-L-homocysteine + Cyclopropane phosphatidylethanolamine (dioctadec-11,12-cyclo-anoyl, n-C18:0 cyclo) in the cytosol. Cyclopropane fatty acid synthase (Phosphatidylethanolamine, n-C18:0) (EC 2.1.1.79), encoded by 222.273.peg.3789 or 222.273.peg.4677 or 222.273.peg.5224.
- Glycerol 3-phosphate + Myristoyl-ACP (n-C14:0ACP) => 1-tetradecanoyl-sn-glycerol 3-phosphate + Acyl carrier protein in the cytosol. Glycerol-3-phosphate acyltransferase (C14:0) (EC 2.3.1.15), encoded by 222.273.peg.1395.
- 1-tetradecanoyl-sn-glycerol 3-phosphate + Myristoyl-ACP (n-C14:0ACP) => 1,2-ditetradecanoyl-sn-glycerol 3-phosphate + Acyl carrier protein in the cytosol. 1-tetradecanoyl-sn-glycerol 3-phosphate O-acyltransferase (n-C14:0) (EC 2.3.1.51), encoded by 222.273.peg.641 or 222.273.peg.962.
- H+ + CTP + 1,2-ditetradecanoyl-sn-glycerol 3-phosphate => CDP-1,2-ditetradecanoylglycerol + Diphosphate in the cytosol. CDP-diacylglycerol synthetase (n-C14:0) (EC 2.7.7.41), encoded by 222.273.peg.2651.
- Glycerol 3-phosphate + CDP-1,2-ditetradecanoylglycerol => H+ + Phosphatidylglycerophosphate (ditetradecanoyl, n-C14:0) + CMP in the cytosol. Phosphatidylglycerol synthase (n-C14:0), encoded by 222.273.peg.4619.
- Phosphatidylglycerophosphate (ditetradecanoyl, n-C14:0) + H2O => Phosphate + Phosphatidylglycerol (ditetradecanoyl, n-C14:0) in the cytosol. Phosphatidylglycerol phosphate phosphatase (n-C14:0), encoded by 222.273.peg.5293.
- Glycerol 3-phosphate + Palmitoyl-ACP (n-C16:0ACP) => 1-hexadecanoyl-sn-glycerol 3-phosphate + Acyl carrier protein in the cytosol. Glycerol-3-phosphate acyltransferase (C16:0) (EC 2.3.1.15), encoded by 222.273.peg.1399.
- 1-hexadecanoyl-sn-glycerol 3-phosphate + Palmitoyl-ACP (n-C16:0ACP) => 1,2-dihexadecanoyl-sn-glycerol 3-phosphate + Acyl carrier protein in the cytosol. 1-hexadecanoyl-sn-glycerol 3-phosphate O-acyltransferase (n-C16:0) (EC 2.3.1.51), encoded by 222.273.peg.641 or 222.273.peg.962.
- 1,2-dihexadecanoyl-sn-glycerol 3-phosphate + H+ + CTP => Diphosphate + CDP-1,2-dihexadecanoylglycerol in the cytosol. CDP-diacylglycerol synthetase (n-C16:0) (EC 2.7.7.41), encoded by 222.273.peg.2651.
- Glycerol 3-phosphate + CDP-1,2-dihexadecanoylglycerol => H+ + Phosphatidylglycerophosphate (dihexadecanoyl, n-C16:0) + CMP in the cytosol. Phosphatidylglycerol synthase (n-C16:0) (EC 2.7.8.5), encoded by 222.273.peg.4619.
- Phosphatidylglycerophosphate (dihexadecanoyl, n-C16:0) + H2O => Phosphate + Phosphatidylglycerol (dihexadecanoyl, n-C16:0) in the cytosol. Phosphatidylglycerol phosphate phosphatase (n-C16:0) (EC 3.1.3.27), encoded by 222.273.peg.5293.
- L-Serine + CDP-1,2-dihexadecanoylglycerol => H+ + Phosphatidylserine (dihexadecanoyl, n-C16:0) + CMP in the cytosol. Phosphatidylserine syntase (n-C16:0) (EC 2.7.8.8), encoded by 222.273.peg.1222.
- H+ + Phosphatidylserine (dihexadecanoyl, n-C16:0) => Phosphatidylethanolamine (dihexadecanoyl, n-C16:0) + CO2 in the cytosol. Phosphatidylserine decarboxylase (n-C16:0) (EC 4.1.1.65), encoded by 222.273.peg.3118.
- Glycerol 3-phosphate + Cis-hexadec-9-enoyl-[acyl-carrier protein] (n-C16:1) => 1-hexadec-9-enoyl-sn-glycerol 3-phosphate + Acyl carrier protein in the cytosol. Glycerol-3-phosphate acyltransferase (C16:1) (EC 2.3.1.15), encoded by 222.273.peg.1399.
- Cis-hexadec-9-enoyl-[acyl-carrier protein] (n-C16:1) + 1-hexadec-9-enoyl-sn-glycerol 3-phosphate => 1,2-dihexadec-9-enoyl-sn-glycerol 3-phosphate + Acyl carrier protein in the cytosol. 1-hexadec-7-enoyl-sn-glycerol 3-phosphate O-acyltransferase (n-C16:1) (EC 2.3.1.51), encoded by 222.273.peg.641 or 222.273.peg.962.
- H+ + CTP + 1,2-dihexadec-9-enoyl-sn-glycerol 3-phosphate => CDP-1,2-dihexadec-9-enoylglycerol + Diphosphate in the cytosol. CDP-diacylglycerol synthetase (n-C16:1) (EC 2.7.7.41), encoded by 222.273.peg.2651.
- CDP-1,2-dihexadec-9-enoylglycerol + L-Serine => H+ + Phosphatidylserine (dihexadec-9-enoyl, n-C16:1) + CMP in the cytosol. Phosphatidylserine syntase (n-C16:1) (EC 2.7.8.8), encoded by 222.273.peg.1222.
- H+ + Phosphatidylserine (dihexadec-9-enoyl, n-C16:1) => Phosphatidylethanolamine (dihexadec-9enoyl, n-C16:1) + CO2 in the cytosol. Phosphatidylserine decarboxylase (n-C16:1) (EC 4.1.1.65), encoded by 222.273.peg.3118.
- 2 S-Adenosyl-L-methionine + Phosphatidylethanolamine (dihexadec-9enoyl, n-C16:1) => 2 H+ + Cyclopropane phosphatidylethanolamine (dihexadec-9,10-cyclo-anoyl, n-C16:0 cyclo) + 2 S-Adenosyl-L-homocysteine in the cytosol. Cyclopropane fatty acid synthase (Phosphatidylethanolamine, n-C16:0) (EC 2.1.1.79), encoded by 222.273.peg.3789 or 222.273.peg.4677 or 222.273.peg.5224.
- CDP-1,2-dihexadec-9-enoylglycerol + Glycerol 3-phosphate => H+ + Phosphatidylglycerophosphate (dihexadec-9-enoyl, n-C16:1) + CMP in the cytosol. Phosphatidylglycerol synthase (n-C16:1) (EC 2.7.8.5), encoded by 222.273.peg.4619.
- Phosphatidylglycerophosphate (dihexadec-9-enoyl, n-C16:1) + H2O => Phosphatidylglycerol (dihexadec-9-enoyl, n-C16:1) + Phosphate in the cytosol. Phosphatidylglycerol phosphate phosphatase (n-C16:1) (EC 3.1.3.27), encoded by 222.273.peg.5293.
- Phosphatidylglycerol (dihexadec-9-enoyl, n-C16:1) + 2 S-Adenosyl-L-methionine => 2 H+ + 2 S-Adenosyl-L-homocysteine + Cyclopropane phosphatidylglycerol (dihexadec-9,10-cyclo-anoyl, n-C16:0 cyclo) in the cytosol. Cyclopropane fatty acid synthase (Phosphatidylglycerol, n-C16:0) (EC 2.1.1.79), encoded by 222.273.peg.3789 or 222.273.peg.4677 or 222.273.peg.5224.
- Glycerol 3-phosphate + Octadecanoyl-ACP (n-C18:0ACP) => 1-octadecanoyl-sn-glycerol 3-phosphate + Acyl carrier protein in the cytosol. Glycerol-3-phosphate acyltransferase (C18:0) (EC 2.3.1.15), encoded by 222.273.peg.3277.
- Octadecanoyl-ACP (n-C18:0ACP) + 1-octadecanoyl-sn-glycerol 3-phosphate => 1,2-dioctadecanoyl-sn-glycerol 3-phosphate + Acyl carrier protein in the cytosol. 1-octadecanoyl-sn-glycerol 3-phosphate O-acyltransferase (n-C18:0) (EC 2.3.1.51), encoded by 222.273.peg.641 or 222.273.peg.962.
- H+ + CTP + 1,2-dioctadecanoyl-sn-glycerol 3-phosphate => CDP-1,2-dioctadecanoylglycerol + Diphosphate in the cytosol. CDP-diacylglycerol synthetase (n-C18:0) (EC 2.7.7.41), encoded by 222.273.peg.2651.
- L-Serine + CDP-1,2-dioctadecanoylglycerol => H+ + Phosphatidylserine (dioctadecanoyl, n-C18:0) + CMP in the cytosol. Phosphatidylserine syntase (n-C18:0) (EC 2.7.8.8), encoded by 222.273.peg.1222.
- H+ + Phosphatidylserine (dioctadecanoyl, n-C18:0) => Phosphatidylethanolamine (dioctadecanoyl, n-C18:0) + CO2 in the cytosol. Phosphatidylserine decarboxylase (n-C18:0) (EC 4.1.1.65), encoded by 222.273.peg.3118.
- Glycerol 3-phosphate + Dodecanoyl-ACP (n-C12:0ACP) => 1-dodecanoyl-sn-glycerol 3-phosphate + Acyl carrier protein in the cytosol. Glycerol-3-phosphate acyltransferase (C12:0) (EC 2.3.1.15), encoded by 222.273.peg.1399.
- Dodecanoyl-ACP (n-C12:0ACP) + 1-dodecanoyl-sn-glycerol 3-phosphate => 1,2-didodecanoyl-sn-glycerol 3-phosphate + Acyl carrier protein in the cytosol. 1-tetradecanoyl-sn-glycerol 3-phosphate O-acyltransferase (n-C12:0) (EC 2.3.1.51), encoded by 222.273.peg.641 or 222.273.peg.962.
- H+ + CTP + 1,2-didodecanoyl-sn-glycerol 3-phosphate => CDP-1,2-didodecanoylglycerol + Diphosphate in the cytosol. CDP-diacylglycerol synthetase (n-C12:0) (EC 2.7.7.41), encoded by 222.273.peg.2651.
- CDP-1,2-didodecanoylglycerol + Glycerol 3-phosphate => H+ + CMP + Phosphatidylglycerophosphate (didodecanoyl, n-C12:0) in the cytosol. Phosphatidylglycerol synthase (n-C12:0) (EC 2.7.8.5), encoded by 222.273.peg.4619.
- H2O + Phosphatidylglycerophosphate (didodecanoyl, n-C12:0) => Phosphate + Phosphatidylglycerol (didodecanoyl, n-C12:0) in the cytosol. Phosphatidylglycerol phosphate phosphatase (n-C14:0) (EC 3.1.3.27), encoded by 222.273.peg.5293.
- CDP-1,2-didodecanoylglycerol + L-Serine => H+ + Phosphatidylserine (didodecanoyl, n-C12:0) + CMP in the cytosol. Phosphatidylserine syntase (n-C12:0) (EC 2.7.8.8), encoded by 222.273.peg.1222.
- H+ + Phosphatidylserine (didodecanoyl, n-C12:0) => Phosphatidylethanolamine (didodecanoyl, n-C12:0) + CO2 in the cytosol. Phosphatidylserine decarboxylase (n-C12:0) (EC 4.1.1.65), encoded by 222.273.peg.3118.
- Glycerol 3-phosphate + Tetradecanoyl-phosphate (n-C14:0) => H+ + Phosphate + 1-tetradecanoyl-sn-glycerol 3-phosphate in the cytosol. Acyl-phosphate:glycerol-3-phosphate acyltransferase (C14:0), encoded by 222.273.peg.3277.
- Glycerol 3-phosphate + Tetradecanoyl-phosphate (n-C14:1) => H+ + Phosphate + 1-tetradec-7-enoyl-sn-glycerol 3-phosphate in the cytosol. Acyl-phosphate:glycerol-3-phosphate acyltransferase (C14:1), encoded by 222.273.peg.3277.
- Glycerol 3-phosphate + Octadecanoyl-phosphate (n-C18:1) => 1-octadec-11-enoyl-sn-glycerol 3-phosphate + H+ + Phosphate in the cytosol. Acyl-phosphate:glycerol-3-phosphate acyltransferase (C18:1), encoded by 222.273.peg.3277.
- Glycerol 3-phosphate + Hexadecanoyl-phosphate (n-C16:0) => H+ + 1-hexadecanoyl-sn-glycerol 3-phosphate + Phosphate in the cytosol. Acyl-phosphate:glycerol-3-phosphate acyltransferase (C16:0), encoded by 222.273.peg.3277.
- Glycerol 3-phosphate + Hexadecanoyl-phosphate (n-C16:1) => H+ + Phosphate + 1-hexadec-9-enoyl-sn-glycerol 3-phosphate in the cytosol. Acyl-phosphate:glycerol-3-phosphate acyltransferase (C16:1), encoded by 222.273.peg.3277.
- Glycerol 3-phosphate + Octadecanoyl-phosphate (n-C18:0) => H+ + Phosphate + 1-octadecanoyl-sn-glycerol 3-phosphate in the cytosol. Acyl-phosphate:glycerol-3-phosphate acyltransferase (C18:0), encoded by 222.273.peg.3277.
- Glycerol 3-phosphate + Dodecanoly-phosphate (n-C12:0) => H+ + Phosphate + 1-dodecanoyl-sn-glycerol 3-phosphate in the cytosol. Acyl-phosphate:glycerol-3-phosphate acyltransferase (C12:0), encoded by 222.273.peg.3277.
- H2O + Sn-Glycero-3-phospho-1-inositol => H+ + Glycerol 3-phosphate + Myo-Inositol in the cytosol. Glycerophosphodiester phosphodiesterase (Glycerophosphoinositol) (EC 3.1.4.44), encoded by 222.273.peg.3264.
- H2O + Sn-Glycero-3-phosphocholine => H+ + Choline + Glycerol 3-phosphate in the periplasm. Glycerophosphodiester phosphodiesterase (Glycerophosphocholine) (EC 3.1.4.2, 3.1.4.46), encoded by 222.273.peg.3264.
- H2O + Glycerophosphoserine => H+ + L-Serine + Glycerol 3-phosphate in the periplasm. Glycerophosphodiester phosphodiesterase (Glycerophosphoserine) (EC 3.1.4.46), encoded by 222.273.peg.3264.
- Glycerophosphoglycerol + H2O => H+ + Glycerol 3-phosphate + Glycerol in the cytosol. Glycerophosphodiester phosphodiesterase (Glycerophosphoglycerol) (EC 3.1.4.46), encoded by 222.273.peg.3264.
- Phosphatidylethanolamine (ditetradecanoyl, n-C14:0) + H2O => 2-Acyl-sn-glycero-3-phosphoethanolamine (n-C14:0) + H+ + Tetradecanoate (n-C14:0) in the periplasm. Phospholipase A1 (phosphatidylethanolamine, n-C14:0) (periplasm), encoded by 222.273.peg.4585.
- H2O + Phosphatidylethanolamine (dihexadecanoyl, n-C16:0) => Hexadecanoate (n-C16:0) + H+ + 2-Acyl-sn-glycero-3-phosphoethanolamine (n-C16:0) in the periplasm. Phospholipase A1 (phosphatidylethanolamine, n-C16:0) (periplasm) (EC 3.1.1.32), encoded by 222.273.peg.4585.
- H2O + 2-Acyl-sn-glycero-3-phosphoethanolamine (n-C18:0) => H+ + Octadecanoate (n-C18:0) + Sn-Glycero-3-phosphoethanolamine in the cytosol. Lysophospholipase L2 (2-acylglycerophosphoethanolamine, n-C18:0) (EC 3.1.1.5), encoded by 222.273.peg.497.
- Sn-Glycero-3-phosphoethanolamine + H2O => H+ + Glycerol 3-phosphate + Ethanolamine in the cytosol. Glycerophosphodiester phosphodiesterase (Glycerophosphoethanolamine) (EC 3.1.4.2, 3.1.4.46), encoded by 222.273.peg.3264.
- Octadecanoate (n-C18:0) + 2-Acyl-sn-glycero-3-phosphoglycerol (n-C18:0) + ATP => Diphosphate + Phosphatidylglycerol (dioctadecanoyl, n-C18:0) + AMP in the cytosol. 2-acyl-glycerophospho-glycerol acyltransferase (n-C18:0), encoded by 222.273.peg.621.
- Octadecanoate (n-C18:0) + ATP + 2-Acyl-sn-glycero-3-phosphoethanolamine (n-C18:0) => Diphosphate + Phosphatidylethanolamine (dioctadecanoyl, n-C18:0) + AMP in the cytosol. 2-acyl-glycerophospho-ethanolamine acyltransferase (n-C18:0) (EC 2.3.1.40), encoded by 222.273.peg.912 or 222.273.peg.4374 or 222.273.peg.4652 or 222.273.peg.3521 or 222.273.peg.4838 or 222.273.peg.621.
- H2O + Phosphatidylglycerophosphate (ditetradecanoyl, n-C14:0) => Phosphatidylglycerol (ditetradecanoyl, n-C14:0) + Phosphate in the periplasm. Phosphatidylglycerol phosphate phosphatase (periplasm, n-C14:0), encoded by 222.273.peg.5293.
- 2 Phosphatidylglycerol (ditetradecanoyl, n-C14:0) <=> Cardiolipin (tetratetradecanoyl, n-C14:0) + Glycerol in the periplasm. Cardiolipin synthase (periplasmic, n-C14:0), encoded by (222.273.peg.2953 or 222.273.peg.5935) or 222.273.peg.4529.
- 2 Phosphatidylglycerol (dioctadecanoyl, n-C18:0) <=> Glycerol + Cardiolipin (tetraoctadecanoyl, n-C18:0) in the periplasm. Cardiolipin synthase (periplasmic, n-C18:0), encoded by 222.273.peg.2953.
- 2 Phosphatidylglycerol (dioctadec-11-enoyl, n-C18:1) <=> Glycerol + Cardiolipin (tetraoctadec-11-enoyl, n-C18:1) in the periplasm. Cardiolipin synthase (periplasmic, n-C18:1), encoded by 222.273.peg.2953 or 222.273.peg.4529.
- 2 Phosphatidylglycerol (didodecanoyl, n-C12:0) <=> Cardiolipin (tetradodecanoyl, n-C12:0) + Glycerol in the periplasm. Cardiolipin synthase (periplasmic, n-C12:0), encoded by 222.273.peg.2953.
- 2 Phosphatidylglycerol (dihexadecanoyl, n-C16:0) <=> Glycerol + Cardiolipin (tetrahexadecanoyl, n-C16:0) in the periplasm. Cardiolipin synthase (periplasmic, n-C16:0), encoded by 222.273.peg.2953.
- 2 Phosphatidylglycerol (ditetradec-7-enoyl, n-C14:1) <=> Cardiolipin (tetratetradec-7-enoyl, n-C14:1) + Glycerol in the periplasm. Cardiolipin synthase (periplasmic, n-C14:1), encoded by (222.273.peg.2953 or 222.273.peg.5935) or 222.273.peg.4529.
- 2 Phosphatidylglycerol (dihexadec-9-enoyl, n-C16:1) <=> Glycerol + Cardiolipin (tetrahexadec-9-enoyl, n-C16:1) in the periplasm. Cardiolipin synthase (periplasmic, n-C16:1), no gene assigned.
- H2O + Cardiolipin (tetrahexadec-9-enoyl, n-C16:1) => H+ + 1,2-dihexadec-9-enoyl-sn-glycerol 3-phosphate + Phosphatidylglycerol (dihexadec-9-enoyl, n-C16:1) in the periplasm. Cardiolipin hydrolase (periplasm, n-C16:1), no gene assigned.
- H2O + Phosphatidylglycerophosphate (ditetradec-7-enoyl, n-C14:1) => Phosphatidylglycerol (ditetradec-7-enoyl, n-C14:1) + Phosphate in the periplasm. Phosphatidylglycerol phosphate phosphatase (periplasm, n-C14:1), encoded by 222.273.peg.5293.
- H2O + Phosphatidylglycerol (ditetradec-7-enoyl, n-C14:1) => H+ + Tetradecenoate (n-C14:1) + 1-Acyl-sn-glycero-3-phosphoglycerol (n-C14:1) in the periplasm. Phospholipase A2 (phosphatidylglycerol, n-C14:1) (periplasm), encoded by 222.273.peg.4585.
- H2O + 1-Acyl-sn-glycero-3-phosphoglycerol (n-C14:1) => H+ + Tetradecenoate (n-C14:1) + Glycerophosphoglycerol in the periplasm. Lysophospholipase L1 (2-acylglycerophosphoglycerol, n-C14:1) (periplasm), encoded by 222.273.peg.3261.
- H2O + Glycerophosphoglycerol => H+ + Glycerol + Glycerol 3-phosphate in the periplasm. Glycerophosphodiester phosphodiesterase (Glycerophosphoglycerol) (EC 3.1.4.46), encoded by 222.273.peg.3264.
- H2O + Phosphatidylglycerophosphate (dihexadecanoyl, n-C16:0) => Phosphatidylglycerol (dihexadecanoyl, n-C16:0) + Phosphate in the periplasm. Phosphatidylglycerol phosphate phosphatase (periplasm, n-C16:0) (EC 3.1.3.27), encoded by 222.273.peg.5293.
- H2O + Phosphatidylglycerophosphate (dioctadecanoyl, n-C18:0) => Phosphatidylglycerol (dioctadecanoyl, n-C18:0) + Phosphate in the periplasm. Phosphatidylglycerol phosphate phosphatase (periplasm, n-C18:0) (EC 3.1.3.27), encoded by 222.273.peg.5293.
- H2O + Phosphatidylethanolamine (dioctadecanoyl, n-C18:0) => H+ + Octadecanoate (n-C18:0) + 2-Acyl-sn-glycero-3-phosphoethanolamine (n-C18:0) in the periplasm. Phospholipase A1 (phosphatidylethanolamine, n-C18:0) (periplasm) (EC 3.1.1.32), encoded by 222.273.peg.4585.
- 2-tetradec-7-enoyl-sn-glycerol 3-phosphate + H2O => 2 H+ + Glycerol 3-phosphate + Tetradecenoate (n-C14:1) in the cytosol. Lysophospholipase L2 (2-acylglycerophosphotidate, n-C14:1) (EC 3.1.1.5), encoded by 222.273.peg.497.
- ATP + Tetradecenoate (n-C14:1) + 2-Acyl-sn-glycero-3-phosphoethanolamine (n-C14:1) => Phosphatidylethanolamine (ditetradec-7-enoyl, n-C14:1) + Diphosphate + AMP in the cytosol. 2-acyl-glycerophospho-ethanolamine acyltransferase (n-C14:1), encoded by 222.273.peg.621.
- ATP + 2-Acyl-sn-glycero-3-phosphoglycerol (n-C14:1) + Tetradecenoate (n-C14:1) => Diphosphate + Phosphatidylglycerol (ditetradec-7-enoyl, n-C14:1) + AMP in the cytosol. 2-acyl-glycerophospho-glycerol acyltransferase (n-C14:1), encoded by 222.273.peg.912 or 222.273.peg.4374 or 222.273.peg.4652 or 222.273.peg.3521 or 222.273.peg.4838 or 222.273.peg.621.
- Glycerophosphoserine + H2O => H+ + Glycerol 3-phosphate + L-Serine in the cytosol. Glycerophosphodiester phosphodiesterase (Glycerophosphoserine) (EC 3.1.4.46), encoded by 222.273.peg.3264.
- H+ + Nicotinamide adenine dinucleotide - reduced + Acetol cytosol => Nicotinamide adenine dinucleotide + (R)-Propane-1,2-diol in the cytosol. Aldose reductase (acetol), encoded by 222.273.peg.4282.
- ATP + 1,2-Diacyl-sn-glycerol (didodecanoyl, n-C12:0) => H+ + ADP + 1,2-didodecanoyl-sn-glycerol 3-phosphate in the cytosol. Diacylglycerol kinase (n-C12:0), encoded by 222.273.peg.1311.
- H2O + 1-Acyl-sn-glycero-3-phosphoglycerol (n-C18:0) => H+ + Octadecanoate (n-C18:0) + Glycerophosphoglycerol in the periplasm. Lysophospholipase L1 (2-acylglycerophosphoglycerol, n-C18:0) (periplasm), encoded by 222.273.peg.3261.
- H2O + 1-Acyl-sn-glycero-3-phosphoglycerol (n-C18:1) => Octadecenoate (n-C18:1) + H+ + Glycerophosphoglycerol in the periplasm. Lysophospholipase L1 (2-acylglycerophosphoglycerol, n-C18:1) (periplasm), encoded by 222.273.peg.3261.
- H2O + 1-Acyl-sn-glycero-3-phosphoethanolamine (n-C14:1) => H+ + Sn-Glycero-3-phosphoethanolamine + Tetradecenoate (n-C14:1) in the periplasm. Lysophospholipase L1 (2-acylglycerophosphoethanolamine, n-C14:1) (periplasm), encoded by 222.273.peg.3261.
- H2O + Sn-Glycero-3-phosphoethanolamine => H+ + Glycerol 3-phosphate + Ethanolamine in the periplasm. Glycerophosphodiester phosphodiesterase (Glycerophosphoethanolamine) (EC 3.1.4.2, 3.1.4.46), encoded by 222.273.peg.3264.
- H2O + 1-Acyl-sn-glycero-3-phosphoethanolamine (n-C16:0) => Hexadecanoate (n-C16:0) + H+ + Sn-Glycero-3-phosphoethanolamine in the periplasm. Lysophospholipase L1 (2-acylglycerophosphoethanolamine, n-C16:0) (periplasm), encoded by 222.273.peg.3261.
- H2O + 1-Acyl-sn-glycero-3-phosphoethanolamine (n-C18:0) => H+ + Sn-Glycero-3-phosphoethanolamine + Octadecanoate (n-C18:0) in the periplasm. Lysophospholipase L1 (2-acylglycerophosphoethanolamine, n-C18:0) (periplasm), encoded by 222.273.peg.3261.
- H2O + 1-Acyl-sn-glycero-3-phosphoethanolamine (n-C18:1) => Octadecenoate (n-C18:1) + H+ + Sn-Glycero-3-phosphoethanolamine in the periplasm. Lysophospholipase L1 (2-acylglycerophosphoethanolamine, n-C18:1) (periplasm), encoded by 222.273.peg.3261.
- H2O + 1-Acyl-sn-glycero-3-phosphoglycerol (n-C16:0) => Hexadecanoate (n-C16:0) + H+ + Glycerophosphoglycerol in the periplasm. Lysophospholipase L1 (2-acylglycerophosphoglycerol, n-C16:0) (periplasm), encoded by 222.273.peg.3261.
- H2O + 1-Acyl-sn-glycero-3-phosphoglycerol (n-C16:1) => H+ + Glycerophosphoglycerol + Hexadecenoate (n-C16:1) in the periplasm. Lysophospholipase L1 (2-acylglycerophosphoglycerol, n-C16:1) (periplasm), encoded by 222.273.peg.3261.
- H2O + 1-Acyl-sn-glycero-3-phosphoglycerol (n-C12:0) => H+ + Glycerophosphoglycerol + Dodecanoate (n-C12:0) in the periplasm. Lysophospholipase L1 (2-acylglycerophosphoglycerol, n-C12:0) (periplasm), encoded by 222.273.peg.3261.
- H+ + Phosphatidylserine (ditetradecanoyl, n-C14:0) => Phosphatidylethanolamine (ditetradecanoyl, n-C14:0) + CO2 in the cytosol. Phosphatidylserine decarboxylase (n-C14:0), encoded by 222.273.peg.3118.
- H2O + 1-tetradec-7-enoyl-sn-glycerol 3-phosphate => H+ + Tetradecenoate (n-C14:1) + Glycerol 3-phosphate in the periplasm. Lysophospholipase L1 (2-acylglycerophosphotidate, n-C14:1) (periplasm) (EC 3.1.1.5), encoded by 222.273.peg.497.
- 1-octadecanoyl-sn-glycerol 3-phosphate + H2O => H+ + Octadecanoate (n-C18:0) + Glycerol 3-phosphate in the periplasm. Lysophospholipase L1 (2-acylglycerophosphotidate, n-C18:0) (periplasm) (EC 3.1.1.5), encoded by 222.273.peg.497.
- H2O + 1-Acyl-sn-glycero-3-phosphoethanolamine (n-C14:0) => H+ + Sn-Glycero-3-phosphoethanolamine + Tetradecanoate (n-C14:0) in the periplasm. Lysophospholipase L1 (2-acylglycerophosphoethanolamine, n-C14:0) (periplasm), encoded by 222.273.peg.3261.
- H2O + 1-Acyl-sn-glycero-3-phosphoethanolamine (n-C16:1) => H+ + Sn-Glycero-3-phosphoethanolamine + Hexadecenoate (n-C16:1) in the periplasm. Lysophospholipase L1 (2-acylglycerophosphoethanolamine, n-C16:1) (periplasm), encoded by 222.273.peg.3261.
- H2O + 1-Acyl-sn-glycero-3-phosphoglycerol (n-C14:0) => H+ + Tetradecanoate (n-C14:0) + Glycerophosphoglycerol in the periplasm. Lysophospholipase L1 (2-acylglycerophosphoglycerol, n-C14:0) (periplasm), encoded by 222.273.peg.3261.
- H2O + Phosphatidylglycerophosphate (didodecanoyl, n-C12:0) => Phosphatidylglycerol (didodecanoyl, n-C12:0) + Phosphate in the periplasm. Phosphatidylglycerol phosphate phosphatase (periplasm, n-C14:0) (EC 3.1.3.27), encoded by 222.273.peg.5293.
- H2O + Phosphatidylglycerophosphate (dioctadec-11-enoyl, n-C18:1) => Phosphatidylglycerol (dioctadec-11-enoyl, n-C18:1) + Phosphate in the periplasm. Phosphatidylglycerol phosphate phosphatase (periplasm, n-C18:1) (EC 3.1.3.27), encoded by 222.273.peg.5293.
- 2-Acyl-sn-glycero-3-phosphoethanolamine (n-C16:0) + H2O => H+ + Sn-Glycero-3-phosphoethanolamine + Hexadecanoate (n-C16:0) in the cytosol. Lysophospholipase L2 (2-acylglycerophosphoethanolamine, n-C16:0) (EC 3.1.1.5), encoded by 222.273.peg.497.
- ATP + 2-Acyl-sn-glycero-3-phosphoethanolamine (n-C16:0) + Hexadecanoate (n-C16:0) => Diphosphate + Phosphatidylethanolamine (dihexadecanoyl, n-C16:0) + AMP in the cytosol. 2-acyl-glycerophospho-ethanolamine acyltransferase (n-C16:0) (EC 2.3.1.40), encoded by 222.273.peg.912 or 222.273.peg.4374 or 222.273.peg.4652 or 222.273.peg.3521 or 222.273.peg.4838 or 222.273.peg.621.
- ATP + 2-Acyl-sn-glycero-3-phosphoglycerol (n-C16:0) + Hexadecanoate (n-C16:0) => Diphosphate + Phosphatidylglycerol (dihexadecanoyl, n-C16:0) + AMP in the cytosol. 2-acyl-glycerophospho-glycerol acyltransferase (n-C16:0), encoded by 222.273.peg.621.
- ATP + 1,2-Diacyl-sn-glycerol (ditetradecanoyl, n-C14:0) => H+ + ADP + 1,2-ditetradecanoyl-sn-glycerol 3-phosphate in the cytosol. Diacylglycerol kinase (n-C14:0), encoded by 222.273.peg.5289.
- ATP + 1,2-Diacyl-sn-glycerol (dihexadecanoyl, n-C16:0) => 1,2-dihexadecanoyl-sn-glycerol 3-phosphate + H+ + ADP in the cytosol. Diacylglycerol kinase (n-C16:0) (EC 2.7.1.107), encoded by 222.273.peg.5289.
- ATP + 1,2-Diacyl-sn-glycerol (ditetradec-7-enoyl, n-C14:1) => H+ + 1,2-ditetradec-7-enoyl-sn-glycerol 3-phosphate + ADP in the cytosol. Diacylglycerol kinase (n-C14:1), encoded by 222.273.peg.5289.
- ATP + 1,2-Diacyl-sn-glycerol (dihexadec-9-enoyl, n-C16:1) => H+ + ADP + 1,2-dihexadec-9-enoyl-sn-glycerol 3-phosphate in the cytosol. Diacylglycerol kinase (n-C16:1), encoded by 222.273.peg.5289.
- H2O + Phosphatidylglycerophosphate (dihexadec-9-enoyl, n-C16:1) => Phosphatidylglycerol (dihexadec-9-enoyl, n-C16:1) + Phosphate in the periplasm. Phosphatidylglycerol phosphate phosphatase (periplasm, n-C16:1) (EC 3.1.3.27), encoded by 222.273.peg.5293.
- ATP + 1,2-Diacyl-sn-glycerol (dioctadecanoyl, n-C18:0) => H+ + ADP + 1,2-dioctadecanoyl-sn-glycerol 3-phosphate in the cytosol. Diacylglycerol kinase (n-C18:0), encoded by 222.273.peg.5289.
- ATP + 1,2-Diacyl-sn-glycerol (dioctadec-11-enoyl, n-C18:1) => H+ + 1,2-dioctadec-11-enoyl-sn-glycerol 3-phosphate + ADP in the cytosol. Diacylglycerol kinase (n-C18:1), encoded by 222.273.peg.5289.
- H2O + Phosphatidylethanolamine (didodecanoyl, n-C12:0) => H+ + 1-Acyl-sn-glycero-3-phosphoethanolamine (n-C12:0) + Dodecanoate (n-C12:0) in the periplasm. Phospholipase A2 (phosphatidylethanolamine, n-C12:0) (periplasm), encoded by 222.273.peg.4585.
- H2O + 1-Acyl-sn-glycero-3-phosphoethanolamine (n-C12:0) => H+ + Sn-Glycero-3-phosphoethanolamine + Dodecanoate (n-C12:0) in the periplasm. Lysophospholipase L1 (2-acylglycerophosphoethanolamine, n-C12:0) (periplasm), encoded by 222.273.peg.3261.
- 1-dodecanoyl-sn-glycerol 3-phosphate + H2O => H+ + Dodecanoate (n-C12:0) + Glycerol 3-phosphate in the periplasm. Lysophospholipase L1 (2-acylglycerophosphotidate, n-C12:0) (periplasm) (EC 3.1.1.5), encoded by 222.273.peg.497.
- H2O + 1-tetradecanoyl-sn-glycerol 3-phosphate => H+ + Tetradecanoate (n-C14:0) + Glycerol 3-phosphate in the periplasm. Lysophospholipase L1 (2-acylglycerophosphotidate, n-C14:0) (periplasm) (EC 3.1.1.5), encoded by 222.273.peg.497.
- H2O + 1-octadec-11-enoyl-sn-glycerol 3-phosphate => Octadecenoate (n-C18:1) + H+ + Glycerol 3-phosphate in the periplasm. Lysophospholipase L1 (2-acylglycerophosphotidate, n-C18:1) (periplasm), encoded by 222.273.peg.3261.
- H2O + 1,2-didodecanoyl-sn-glycerol 3-phosphate => Dodecanoate (n-C12:0) + 2-dodecanoyl-sn-glycerol 3-phosphate in the periplasm. Phospholipase A1 (phosphatidate, n-C12:0) (periplasm) (EC 3.1.1.32), encoded by 222.273.peg.4585.
- H2O + 1,2-ditetradecanoyl-sn-glycerol 3-phosphate => 2-tetradecanoyl-sn-glycerol 3-phosphate + Tetradecanoate (n-C14:0) in the periplasm. Phospholipase A1 (phosphatidate, n-C14:0) (periplasm) (EC 3.1.1.32), encoded by 222.273.peg.4585.
- H2O + 1,2-ditetradec-7-enoyl-sn-glycerol 3-phosphate => 2-tetradec-7-enoyl-sn-glycerol 3-phosphate + Tetradecenoate (n-C14:1) in the periplasm. Phospholipase A1 (phosphatidate, n-C14:1) (periplasm) (EC 3.1.1.32), encoded by 222.273.peg.4585.
- H2O + 1,2-dihexadecanoyl-sn-glycerol 3-phosphate => Hexadecanoate (n-C16:0) + 2-hexadecanoyl-sn-glycerol 3-phosphate in the periplasm. Phospholipase A1 (phosphatidate, n-C16:0) (periplasm) (EC 3.1.1.32), encoded by 222.273.peg.4585.
- H2O + 1,2-dioctadecanoyl-sn-glycerol 3-phosphate => Octadecanoate (n-C18:0) + 2-octadecanoyl-sn-glycerol 3-phosphate in the periplasm. Phospholipase A1 (phosphatidate, n-C18:0) (periplasm) (EC 3.1.1.32), encoded by 222.273.peg.4585.
- 2-dodecanoyl-sn-glycerol 3-phosphate + H2O => 2 H+ + Glycerol 3-phosphate + Dodecanoate (n-C12:0) in the cytosol. Lysophospholipase L2 (2-acylglycerophosphotidate, n-C12:0) (EC 3.1.1.5), encoded by 222.273.peg.497.
- 2-Acyl-sn-glycero-3-phosphoethanolamine (n-C12:0) + ATP + Dodecanoate (n-C12:0) => Phosphatidylethanolamine (didodecanoyl, n-C12:0) + Diphosphate + AMP in the cytosol. 2-acyl-glycerophospho-ethanolamine acyltransferase (n-C12:0), encoded by 222.273.peg.912 or 222.273.peg.4374 or 222.273.peg.4652 or 222.273.peg.3521 or 222.273.peg.4838 or 222.273.peg.621.
- 2-Acyl-sn-glycero-3-phosphoglycerol (n-C12:0) + ATP + Dodecanoate (n-C12:0) => Phosphatidylglycerol (didodecanoyl, n-C12:0) + Diphosphate + AMP in the cytosol. 2-acyl-glycerophospho-glycerol acyltransferase (n-C12:0), encoded by 222.273.peg.912 or 222.273.peg.4374 or 222.273.peg.4652 or 222.273.peg.3521 or 222.273.peg.4838 or 222.273.peg.621.
- H2O + 1-hexadec-9-enoyl-sn-glycerol 3-phosphate => H+ + Glycerol 3-phosphate + Hexadecenoate (n-C16:1) in the periplasm. Lysophospholipase L1 (2-acylglycerophosphotidate, n-C16:1) (periplasm), encoded by 222.273.peg.497.
- H2O + 1-hexadecanoyl-sn-glycerol 3-phosphate => Hexadecanoate (n-C16:0) + H+ + Glycerol 3-phosphate in the periplasm. Lysophospholipase L1 (2-acylglycerophosphotidate, n-C16:0) (periplasm) (EC 3.1.1.5), encoded by 222.273.peg.497.
- 2-tetradecanoyl-sn-glycerol 3-phosphate + H2O => 2 H+ + Glycerol 3-phosphate + Tetradecanoate (n-C14:0) in the cytosol. Lysophospholipase L2 (2-acylglycerophosphotidate, n-C14:0) (EC 3.1.1.5), encoded by 222.273.peg.497.
- 2-Acyl-sn-glycero-3-phosphoethanolamine (n-C14:0) + ATP + Tetradecanoate (n-C14:0) => Diphosphate + Phosphatidylethanolamine (ditetradecanoyl, n-C14:0) + AMP in the cytosol. 2-acyl-glycerophospho-ethanolamine acyltransferase (n-C14:0), encoded by 222.273.peg.912 or 222.273.peg.4374 or 222.273.peg.4652 or 222.273.peg.3521 or 222.273.peg.4838 or 222.273.peg.621.
- ATP + Tetradecanoate (n-C14:0) + 2-Acyl-sn-glycero-3-phosphoglycerol (n-C14:0) => Diphosphate + AMP + Phosphatidylglycerol (ditetradecanoyl, n-C14:0) in the cytosol. 2-acyl-glycerophospho-glycerol acyltransferase (n-C14:0), encoded by 222.273.peg.912 or 222.273.peg.4374 or 222.273.peg.4652 or 222.273.peg.3521 or 222.273.peg.4838 or 222.273.peg.621.
- 2-hexadecanoyl-sn-glycerol 3-phosphate + H2O => 2 H+ + Glycerol 3-phosphate + Hexadecanoate (n-C16:0) in the cytosol. Lysophospholipase L2 (2-acylglycerophosphotidate, n-C16:0) (EC 3.1.1.5), encoded by 222.273.peg.497.
- H2O + 2-hexadec-9-enoyl-sn-glycerol 3-phosphate => 2 H+ + Hexadecenoate (n-C16:1) + Glycerol 3-phosphate in the cytosol. Lysophospholipase L2 (2-acylglycerophosphotidate, n-C16:1), encoded by 222.273.peg.497.
- Hexadecenoate (n-C16:1) + ATP + 2-Acyl-sn-glycero-3-phosphoethanolamine (n-C16:1) => Diphosphate + Phosphatidylethanolamine (dihexadec-9enoyl, n-C16:1) + AMP in the cytosol. 2-acyl-glycerophospho-ethanolamine acyltransferase (n-C16:1), encoded by 222.273.peg.621.
- Hexadecenoate (n-C16:1) + ATP + 2-Acyl-sn-glycero-3-phosphoglycerol (n-C16:1) => Phosphatidylglycerol (dihexadec-9-enoyl, n-C16:1) + Diphosphate + AMP in the cytosol. 2-acyl-glycerophospho-glycerol acyltransferase (n-C16:1), encoded by 222.273.peg.912 or 222.273.peg.4374 or 222.273.peg.4652 or 222.273.peg.3521 or 222.273.peg.4838 or 222.273.peg.621.
- 2-octadecanoyl-sn-glycerol 3-phosphate + H2O => 2 H+ + Glycerol 3-phosphate + Octadecanoate (n-C18:0) in the cytosol. Lysophospholipase L2 (2-acylglycerophosphotidate, n-C18:0) (EC 3.1.1.5), encoded by 222.273.peg.497.
- H+ + Phosphate + Myristoyl-ACP (n-C14:0ACP) => Tetradecanoyl-phosphate (n-C14:0) + Acyl carrier protein in the cytosol. Acyl-(acyl carrier protein):phosphate acyltransferase (C14:0), encoded by 222.273.peg.1399 and 222.273.peg.1395.
- Tetradecanoyl-phosphate (n-C14:0) + H2O => 2 H+ + Phosphate + Tetradecanoate (n-C14:0) in the cytosol. Acylphosphatase (C14:0), encoded by 222.273.peg.18.
- H+ + Cis-tetradec-7-enoyl-[acyl-carrier protein] (n-C14:1) + Phosphate => Tetradecanoyl-phosphate (n-C14:1) + Acyl carrier protein in the cytosol. Acyl-(acyl carrier protein):phosphate acyltransferase (C14:1), encoded by 222.273.peg.1399 and 222.273.peg.1395.
- Tetradecanoyl-phosphate (n-C14:1) + H2O => 2 H+ + Phosphate + Tetradecenoate (n-C14:1) in the cytosol. Acylphosphatase (C14:1), encoded by 222.273.peg.18.
- H+ + Cis-hexadec-9-enoyl-[acyl-carrier protein] (n-C16:1) + Phosphate => Hexadecanoyl-phosphate (n-C16:1) + Acyl carrier protein in the cytosol. Acyl-(acyl carrier protein):phosphate acyltransferase (C16:1), encoded by 222.273.peg.1395.
- Hexadecanoyl-phosphate (n-C16:1) + H2O => 2 H+ + Hexadecenoate (n-C16:1) + Phosphate in the cytosol. Acylphosphatase (C16:1), encoded by 222.273.peg.18.
- H+ + Phosphate + Octadecanoyl-ACP (n-C18:0ACP) => Octadecanoyl-phosphate (n-C18:0) + Acyl carrier protein in the cytosol. Acyl-(acyl carrier protein):phosphate acyltransferase (C18:0), encoded by 222.273.peg.1395.
- H2O + Octadecanoyl-phosphate (n-C18:0) => 2 H+ + Octadecanoate (n-C18:0) + Phosphate in the cytosol. Acylphosphatase (C18:0), encoded by 222.273.peg.18.
- H+ + Phosphate + Dodecanoyl-ACP (n-C12:0ACP) => Dodecanoly-phosphate (n-C12:0) + Acyl carrier protein in the cytosol. Acyl-(acyl carrier protein):phosphate acyltransferase (C12:0), encoded by 222.273.peg.1395 and 222.273.peg.1399.
- Dodecanoly-phosphate (n-C12:0) + H2O => 2 H+ + Phosphate + Dodecanoate (n-C12:0) in the cytosol. Acylphosphatase (C12:0), encoded by 222.273.peg.18.
- H+ + Phosphate + Palmitoyl-ACP (n-C16:0ACP) => Hexadecanoyl-phosphate (n-C16:0) + Acyl carrier protein in the cytosol. Acyl-(acyl carrier protein):phosphate acyltransferase (C16:0), encoded by 222.273.peg.1399 and 222.273.peg.1395.
- Hexadecanoyl-phosphate (n-C16:0) + H2O => 2 H+ + Phosphate + Hexadecanoate (n-C16:0) in the cytosol. Acylphosphatase (C16:0), encoded by 222.273.peg.18.
- H+ + Phosphate + Cis-octadec-11-enoyl-[acyl-carrier protein] (n-C18:1) => Octadecanoyl-phosphate (n-C18:1) + Acyl carrier protein in the cytosol. Acyl-(acyl carrier protein):phosphate acyltransferase (C18:1), encoded by 222.273.peg.1399 and 222.273.peg.1395.
- H2O + Octadecanoyl-phosphate (n-C18:1) => 2 H+ + Octadecenoate (n-C18:1) + Phosphate in the cytosol. Acylphosphatase (C18:1), encoded by 222.273.peg.18.
- Octadecenoate (n-C18:1) + ATP + 2-Acyl-sn-glycero-3-phosphoglycerol (n-C18:1) => Diphosphate + Phosphatidylglycerol (dioctadec-11-enoyl, n-C18:1) + AMP in the cytosol. 2-acyl-glycerophospho-glycerol acyltransferase (n-C18:1), encoded by 222.273.peg.621.
- Octadecenoate (n-C18:1) + ATP + 2-Acyl-sn-glycero-3-phosphoethanolamine (n-C18:1) => Phosphatidylethanolamine (dioctadec-11-enoyl, n-C18:1) + Diphosphate + AMP in the cytosol. 2-acyl-glycerophospho-ethanolamine acyltransferase (n-C18:1), encoded by 222.273.peg.912 or 222.273.peg.4374 or 222.273.peg.4652 or 222.273.peg.3521 or 222.273.peg.4838 or 222.273.peg.621.